One subsystem of Path2Models BMID000000141585, a genome-scale metabolic model of Corynebacterium pseudotuberculosis 316: 7 reactions and 7 genes.
The model assigns no subsystems; reactions are grouped by the KEGG pathway of their KEGG reaction, so a group may be only a fragment of its pathway. Arrows are two-way because the pipeline did not curate directions.

1. 6-phospho-D-gluconate:NADP+ 2-oxidoreductase (decarboxylating), EC 1.1.1.-, 1.1.1.44
   CO(2) + D-ribulose 5-phosphate(2-) + NADPH <-> 6-phosphonatooxy-D-gluconate + NADP(+)  (intracellular)
   Genes: Cp316_1049
   KEGG R01528

2. D-glucose-6-phosphate:NADP+ 1-oxidoreductase, EC 1.1.1.49
   H(+) + 6-O-phosphono-D-glucono-1,5-lactone + NADPH <-> NADP(+) + beta-D-glucose 6-phosphate(2-)  (intracellular)
   Genes: Cp316_1147
   KEGG R00835, R02736

3. Isocitrate:NADP+ oxidoreductase (decarboxylating), EC 1.1.1.42
   CO(2) + 2-oxoglutarate + NADPH <-> NADP(+) + isocitrate(3-)  (intracellular)
   Genes: Cp316_0480
   KEGG R00267

4. glutathione:NADP+ oxidoreductase, EC 1.6.4.2, 1.8.1.7
   H(+) + glutathione disulfide(2-) + NADPH <-> NADP(+) + 2 glutathione  (intracellular)
   Genes: Cp316_1346
   KEGG R00115

5. glutathione:hydrogen-peroxide oxidoreductase, EC 1.11.1.9
   hydrogen peroxide + 2 glutathione <-> glutathione disulfide(2-) + 2 H2O  (intracellular)
   Genes: Cp316_1783
   KEGG R00274

6. R04951, EC 3.4.11.1, 3.4.11.2, 3.4.11.23, 3.4.13.-
   H2O + R-S-Cysteinylglycine <-> S-alkyl-L-cysteine + glycine  (intracellular)
   Genes: Cp316_1648 or Cp316_1495
   KEGG R04951

7. L-cysteinylglycine dipeptidase, EC 3.4.11.1, 3.4.11.2, 3.4.11.23, 3.4.13.-, 3.4.13.18, 3.4.13.3
   H2O + L-cysteinylglycine <-> glycine + L-cysteine zwitterion  (intracellular)
   Genes: Cp316_1648 or Cp316_1495
   KEGG R00899

Genes: Cp316_1049, Cp316_1147, Cp316_1648, Cp316_1495, Cp316_1783, Cp316_0480, Cp316_1346

Subsystem: Glutathione metabolism